Ubiquinone and other terpenoid-quinone biosynthesis - Bacillus sp. V3
KEGG pathway bacv00130
Organism: Bacillus sp. V3 (Prokaryotes > Bacteria > Bacilli > Bacillus)
Genes are placed on KEGG's reference pathway by orthology. The organism may not use every step.
Only part of this genome's gene assignments is listed here.
Class: Metabolism > Metabolism of cofactors and vitamins

[Reactions]
Isochorismate => 2-Succinyl-5-enolpyruvyl-6-hydroxy-3-cyclohexene-1-carboxylate. Isochorismate + 2-Oxoglutarate <=> 2-Succinyl-5-enolpyruvyl-6-hydroxy-3-cyclohexene-1-carboxylate + CO2 (R08165, EC 2.2.1.9). Catalysed by 2-succinyl-5-enolpyruvyl-6-hydroxy-3-cyclohexene-1-carboxylate synthase: menD (I7V34_11955).
2-Succinyl-5-enolpyruvyl-6-hydroxy-3-cyclohexene-1-carboxylate => (1R,6R)-6-Hydroxy-2-succinylcyclohexa-2,4-diene-1-carboxylate. 2-Succinyl-5-enolpyruvyl-6-hydroxy-3-cyclohexene-1-carboxylate <=> (1R,6R)-6-Hydroxy-2-succinylcyclohexa-2,4-diene-1-carboxylate + Pyruvate (R08166, EC 4.2.99.20). Catalysed by 2-succinyl-6-hydroxy-2,4-cyclohexadiene-1-carboxylate synthase: menH (I7V34_11950).
(1R,6R)-6-Hydroxy-2-succinylcyclohexa-2,4-diene-1-carboxylate => 2-Succinylbenzoate. 2-Succinylbenzoate + H2O <=> (1R,6R)-6-Hydroxy-2-succinylcyclohexa-2,4-diene-1-carboxylate (R04031, EC 4.2.1.113). Catalysed by o-succinylbenzoate synthase: menC (I7V34_11935).
2-Succinylbenzoyl-CoA <=> 1,4-Dihydroxy-2-naphthoyl-CoA. 2-Succinylbenzoyl-CoA <=> 1,4-Dihydroxy-2-naphthoyl-CoA + H2O (R07263, EC 4.1.3.36). Catalysed by naphthoate synthase: menB (I7V34_11945).
Phylloquinone => Phylloquinol. Phylloquinone + NADH + H+ <=> Phylloquinol + NAD+ (R03816, EC 1.6.5.2). Catalysed by NAD(P)H dehydrogenase (quinone): wrbA (I7V34_01395).
Menaquinone => Menaquinol. Menaquinone + H+ + NADH <=> Menaquinol + NAD+ (R02964, EC 1.6.5.2). Catalysed by NAD(P)H dehydrogenase (quinone): wrbA.

[Modules complete in this genome]
Menaquinone biosynthesis, chorismate (+ polyprenyl-PP) => menaquinol (M00116)
